SRR9220657.asm1 (Gibbons-Lab/2021_microbiome_course_data): Aromatic Acid Breakdown
Organism: an organism or community that the file does not name
4 reactions and 8 genes.
The model file names no subsystems; reactions are grouped by the subsystem or pathway that their identifiers have in BiGG, VMH, KEGG or MetaCyc, so a group may be only a fragment of its pathway.

- 3 Hydroxyphenylacetic acid C8H8O3 [periplasm] + H+ [periplasm] → 3 Hydroxyphenylacetic acid C8H8O3 [cytosol] + H+ [cytosol]. HPA permease, encoded by k141_117_108.
- 3 Hydroxyphenylacetic acid C8H8O3 + H+ + NADH + O2 → 3-4-Dihydroxyphenylacetate + H2O + NAD+ in the cytosol. HPA monooxygenase (EC 1.14.13.3, 1.14.14.9), encoded by k141_117_105 and k141_117_106.
- 5-Carboxy-2-oxohept-3-enedioate + H+ → 2-Hydroxyhepta-2-4-dienedioate + CO2 in the cytosol. OPET decarboxylase, encoded by k141_117_114.
- Phenylacetic acid [extracellular space] ⇌ Phenylacetic acid [periplasm]. Phenylacetic acid transport via outer membrane porin, encoded by k141_106_36 or k141_140_86 or k141_174_58 or k141_189_131.

Genes: k141_117_108, k141_117_105, k141_117_106, k141_117_114, k141_106_36, k141_140_86, k141_174_58, k141_189_131